Biotin metabolism - Chlamydia pneumoniae CWL029
KEGG pathway cpn00780
Organism: Chlamydia pneumoniae CWL029 (Prokaryotes > Bacteria > Chlamydiota > Chlamydia)
Derived from the reference map by orthology, which does not show that the pathway is active here.
Class: Metabolism > Metabolism of cofactors and vitamins

Biotin (vitamin H or vitamin B7) is the essential cofactor of biotin-dependent carboxylases, such as pyruvate carboxylase and acetyl-CoA carboxylase. Mammals cannot synthesize biotin, while in bacteria, fungi, and plants it is synthesized from pimelate thioester through different pathways. In E. coli and many organisms, pimelate thioester is derived from malonyl-ACP. The pathway starts with the methylation to malonyl-ACP methyl ester, followed by the fatty acid chain elongation cycle to form pimeloyl-ACP methyl ester, which is then demethylated to form pimeloyl-ACP. Pimeloyl-ACP is converted to biotin through the final four steps in the biotin bicyclic ring assembly, which are conserved among biotin-producing organisms. In B. subtilis, biotin is derived from pimeloyl-ACP formed by oxidative cleavage of long-chain acyl-ACPs. Some bacteria synthesize biotin from pimeloyl-CoA derived from pimelate. Biotin is covalently attached to biotin-dependent carboxylase by biotin protein ligase, also known as holocarboxylase synthase in mammals, to form an active holocarboxylase. After degradation of the biotinylated carboxylase into biocytin, it is further degraded by biotinidase to release free biotin, which is recycled in holocarboxylase synthesis. Biotin is catabolized by beta-oxidation of the valeric acid side chain or oxidation of sulfur in the heterocyclic ring.

Biotin biosynthesis, pimeloyl-ACP/CoA => biotin (module M00123, complete in this genome):
Step 1: Pimeloyl-[acyl-carrier protein] => 8-Amino-7-oxononanoate. Pimeloyl-[acyl-carrier protein] + L-Alanine <=> 8-Amino-7-oxononanoate + Acyl-carrier protein + CO2 (R10124, EC 2.3.1.47). Catalysed by 8-amino-7-oxononanoate synthase: bioF_1 (CPn_0923), bioF_2 (CPn_1043).
Step 2: New starting compound: Pimeloyl-CoA => 8-Amino-7-oxononanoate. Pimeloyl-CoA + L-Alanine <=> 8-Amino-7-oxononanoate + CoA + CO2 (R03210, EC 2.3.1.47). Catalysed by 8-amino-7-oxononanoate synthase: bioF_1, bioF_2.
Step 3: 8-Amino-7-oxononanoate => 7,8-Diaminononanoate. S-Adenosyl-L-methionine + 8-Amino-7-oxononanoate <=> S-Adenosyl-4-methylthio-2-oxobutanoate + 7,8-Diaminononanoate (R03231, EC 2.6.1.62). Catalysed by adenosylmethionine---8-amino-7-oxononanoate aminotransferase: bioA (CPn_1041).
Step 4: 7,8-Diaminononanoate => Dethiobiotin. ATP + 7,8-Diaminononanoate + CO2 <=> ADP + Orthophosphate + Dethiobiotin (R03182, EC 6.3.3.3). Catalysed by dethiobiotin synthetase: bioD (CPn_1042).
Step 5: Dethiobiotin => Biotin. Dethiobiotin + Sulfur donor + 2 S-Adenosyl-L-methionine + 2 e- + 2 H+ <=> Biotin + 2 L-Methionine + 2 5'-Deoxyadenosine (R01078, EC 2.8.1.6). Catalysed by biotin synthase: bioB (CPn_1044).

Pimeloyl-ACP biosynthesis, BioC-BioH pathway, malonyl-ACP => pimeloyl-ACP (module M00572, partly present):
Step 1: Malonyl-[acyl-carrier protein] => Malonyl-[acp] methyl ester. Reaction R09543. No gene is listed for this step.
Step 2: Malonyl-[acp] methyl ester => 3-Ketoglutaryl-[acp] methyl ester. Malonyl-[acp] methyl ester + Malonyl-[acyl-carrier protein] <=> 3-Ketoglutaryl-[acp] methyl ester + CO2 + Acyl-carrier protein (R10115, EC 2.3.1.179). Catalysed by 3-oxoacyl-[acyl-carrier-protein] synthase II: fabF (CPn_0916).
Step 3: 3-Ketoglutaryl-[acp] methyl ester => 3-Hydroxyglutaryl-[acp] methyl ester. 3-Ketoglutaryl-[acp] methyl ester + NADPH + H+ <=> 3-Hydroxyglutaryl-[acp] methyl ester + NADP+ (R10116, EC 1.1.1.100). Catalysed by 3-oxoacyl-[acyl-carrier protein] reductase: fabG (CPn_0296).
Step 4: 3-Hydroxyglutaryl-[acp] methyl ester => Enoylglutaryl-[acp] methyl ester. 3-Hydroxyglutaryl-[acp] methyl ester <=> Enoylglutaryl-[acp] methyl ester + H2O (R10117, EC 4.2.1.59). Catalysed by 3-hydroxyacyl-[acyl-carrier-protein] dehydratase: fabZ (CPn_0651).
Step 5: Enoylglutaryl-[acp] methyl ester => Glutaryl-[acp] methyl ester. Enoylglutaryl-[acp] methyl ester + NADPH + H+ <=> Glutaryl-[acp] methyl ester + NADP+ (R10118, EC 1.3.1.10). Catalysed by enoyl-[acyl-carrier protein] reductase I: fabI (CPn_0406).
Step 6: Glutaryl-[acp] methyl ester => 3-Ketopimeloyl-[acp] methyl ester. Glutaryl-[acp] methyl ester + Malonyl-[acyl-carrier protein] <=> 3-Ketopimeloyl-[acp] methyl ester + CO2 + Acyl-carrier protein (R10119, EC 2.3.1.179). Catalysed by 3-oxoacyl-[acyl-carrier-protein] synthase II: fabF.
Step 7: 3-Ketopimeloyl-[acp] methyl ester => 3-Hydroxypimeloyl-[acp] methyl ester. 3-Ketopimeloyl-[acp] methyl ester + NADPH + H+ <=> 3-Hydroxypimeloyl-[acp] methyl ester + NADP+ (R10120, EC 1.1.1.100). Catalysed by 3-oxoacyl-[acyl-carrier protein] reductase: fabG.
Step 8: 3-Hydroxypimeloyl-[acp] methyl ester => Enoylpimeloyl-[acp] methyl ester. 3-Hydroxypimeloyl-[acp] methyl ester <=> Enoylpimeloyl-[acp] methyl ester + H2O (R10121, EC 4.2.1.59). Catalysed by 3-hydroxyacyl-[acyl-carrier-protein] dehydratase: fabZ.
Step 9: Enoylpimeloyl-[acp] methyl ester => Pimeloyl-[acyl-carrier protein] methyl ester. Enoylpimeloyl-[acp] methyl ester + NADPH + H+ <=> Pimeloyl-[acyl-carrier protein] methyl ester + NADP+ (R10122, EC 1.3.1.10). Catalysed by enoyl-[acyl-carrier protein] reductase I: fabI.
Step 10: Pimeloyl-[acyl-carrier protein] methyl ester => Pimeloyl-[acyl-carrier protein]. Reaction R09725. No gene is listed for this step.

Further reactions:
  8-Amino-7-(carboxyamino)nonanoate => Dethiobiotin. 8-Amino-7-(carboxyamino)nonanoate + ATP <=> Dethiobiotin + ADP + Orthophosphate (R12934, EC 6.3.3.3). Catalysed by dethiobiotin synthetase: bioD.
  Biotin => Biotinyl-5'-AMP. ATP + Biotin <=> Diphosphate + Biotinyl-5'-AMP (R01074, EC 6.3.4.15). Catalysed by BirA family transcriptional regulator, biotin operon repressor / biotin---[acetyl-CoA-carboxylase] ligase: birA (CPn_0866).
  Biotinyl-5'-AMP => Holo-[carboxylase]. Biotinyl-5'-AMP + Apo-[carboxylase] <=> AMP + Holo-[carboxylase] (R05145, EC 6.3.4.15). Catalysed by BirA family transcriptional regulator, biotin operon repressor / biotin---[acetyl-CoA-carboxylase] ligase: birA.

Compounds on the reference map, across all species:
L-Lysine; Urea; Biotin; 7,8-Diaminononanoate; Pimeloyl-CoA; 8-Amino-7-oxononanoate; Malonyl-[acyl-carrier protein]; Biotinyl-CoA; Dethiobiotin; Pimelate; Biocytin; Biotinyl-5'-AMP; Holo-[carboxylase]; Malonyl-[acp] methyl ester; Pimeloyl-[acyl-carrier protein]; Pimeloyl-[acyl-carrier protein] methyl ester; 3-Ketoglutaryl-[acp] methyl ester; 3-Hydroxyglutaryl-[acp] methyl ester; Enoylglutaryl-[acp] methyl ester; Glutaryl-[acp] methyl ester; 3-Ketopimeloyl-[acp] methyl ester; 3-Hydroxypimeloyl-[acp] methyl ester; Enoylpimeloyl-[acp] methyl ester; Bisnorbiotin; Tetranorbiotin; Biotin sulfoxide; Biotin sulfone; Long-chain acyl-[acyl-carrier protein]

Modules complete in this genome:
  Biotin biosynthesis, pimeloyl-ACP/CoA => biotin (M00123)
